SRR9219875.asm1 (Gibbons-Lab/2021_microbiome_course_data): Energy Metabolism
Organism: an organism or community that the file does not name
3 reactions and 7 genes.
The model file names no subsystems; reactions are grouped by the subsystem or pathway that their identifiers have in BiGG, VMH, KEGG or MetaCyc, so a group may be only a fragment of its pathway.

reaction | equation | compartment | EC | gene rule | PMID
Menaquinone:FAD oxidoreductase | FADH2 + Menaquinone 8 => FAD + Menaquinol 8 | cytosol | - | k141_39_62 or (k141_39_61 and k141_39_62) | -
Formate Dehydrogenase (menaquinone-8) (periplasm) 2 protons | Formate [periplasm] + 3 H+ [cytosol] + Menaquinone 8 [cytosol] => CO2 [periplasm] + 2 H+ [periplasm] + Menaquinol 8 [cytosol] | several | 1.2.2.1 | k141_14_40 and k141_14_42 | -
Hydrogenase (menaquinone8: 2 protons) | Hydrogen [cytosol] + 2 H+ [cytosol] + Menaquinone 8 [cytosol] => 2 H+ [extracellular space] + Menaquinol 8 [cytosol] | several | - | k141_34_11 and k141_34_8 and k141_34_9 | -

Genes: k141_39_62, k141_39_61, k141_14_40, k141_14_42, k141_34_11, k141_34_8, k141_34_9